A KEGG organism pathway
Organism: Ictalurus furcatus (blue catfish) (Eukaryotes > Animals > Fishes > Siluriformes) (part 11 of 14)
The steps and any description are KEGG's general ones. This genome's genes are matched to them by orthology.

[Further reactions]
* Sphingosine <=> Psychosine. UDP-alpha-D-galactose + Sphingosine <=> UDP + Psychosine (R01928, EC 2.4.1.47). Catalysed by ceramide galactosyltransferase: ugt8.
* Sphingosine <=> Sphingosine 1-phosphate. Sphingosine 1-phosphate + H2O <=> Sphingosine + Orthophosphate (R06521, EC 3.1.3.4). Catalysed by phospholipid phosphatase: ppap2d, plpp3, plpp1b, 128610478, plpp1a, plpp2a; sphingosine-1-phosphate phosphatase 1: sgpp1a, sgpp1b; sphingosine-1-phosphate phosphotase 2: 128621488, 128621685.
* Sphingosine <=> Psychosine. Psychosine + H2O <=> D-Galactose + Sphingosine (R13179, EC 3.2.1.46). Catalysed by galactosylceramidase: galca (128601207), galcb (128612376).
* N-Acylsphingosine <=> Glucosylceramide. Glucosylceramide + H2O <=> D-Glucose + N-Acylsphingosine (R01498, EC 3.2.1.45). Catalysed by glucosylceramidase: gba1 (128608761); non-lysosomal glucosylceramidase: gba2 (128610297).
* N-Acylsphingosine <=> Sphingomyelin. Sphingomyelin + H2O <=> N-Acylsphingosine + Choline phosphate (R02541, EC 3.1.4.12). Catalysed by sphingomyelin phosphodiesterase: smpd1 (128620880); sphingomyelin phosphodiesterase 2: smpd2b (128614631), smpd2a (128618892); sphingomyelin phosphodiesterase 3: smpd5 (128599537), smpd3 (128611769); sphingomyelin phosphodiesterase 4: smpd4 (128622497); ectonucleotide pyrophosphatase/phosphodiesterase family member 7: zgc:153896 (128601447), 128615574, enpp7.2 (128617354).
* N-Acylsphingosine <=> Galactosylceramide. Galactosylceramide + H2O <=> D-Galactose + N-Acylsphingosine (R03617, EC 3.2.1.46). Catalysed by galactosylceramidase: galca, galcb.
* Galactosylceramide <=> GM4. Galactosylceramide + N-Acetylneuraminate <=> GM4 + H2O (R04018, EC 3.2.1.18). Catalysed by sialidase-1: 128616174, 128616242; sialidase-2/3/4: 128622422, neu4 (128624122).
* Galactosylceramide <=> Sulfatide. Sulfatide + H2O <=> Galactosylceramide + Sulfate (R04856, EC 3.1.6.8). Catalysed by arylsulfatase A: arsa (128606953).
* N-Acylsphingosine <=> Ceramide 1-phosphate. Ceramide 1-phosphate + H2O <=> N-Acylsphingosine + Orthophosphate (R06522, EC 3.1.3.4). Catalysed by phospholipid phosphatase: ppap2d, plpp3, plpp1b, 128610478, plpp1a, plpp2a; sphingosine-1-phosphate phosphatase 1: sgpp1a, sgpp1b; sphingosine-1-phosphate phosphotase 2: 128621488, 128621685.
* N-Acylsphingosine <=> Sphingomyelin. N-Acylsphingosine + Phosphatidylcholine <=> Sphingomyelin + 1,2-Diacyl-sn-glycerol (R08969, EC 2.7.8.27). Catalysed by sphingomyelin synthase / ceramide phosphoethanolamine synthase / phosphatidylethanolamine phospholipase C: sgms2a (128606024), sgms1a (128612728), sgms1b (128616979).
* S-(Hydroxymethyl)glutathione <=> S-Formylglutathione. S-(Hydroxymethyl)glutathione + NAD+ <=> S-Formylglutathione + NADH + H+ (R06983, EC 1.1.1.284). Catalysed by S-(hydroxymethyl)glutathione dehydrogenase / alcohol dehydrogenase: 128605471, adh5, 128612086, 128612087, 128612088, 128612089, 128612090.
* S-Formylglutathione <=> Formate. S-Formylglutathione + H2O <=> Formate + Glutathione (R00527, EC 3.1.2.12). Catalysed by S-formylglutathione hydrolase: esd (128608546).
* (GlcNAc)2 (Man)5 (Asn)1 <=> (GlcNAc)3 (Man)5 (Asn)1. UDP-N-acetyl-D-glucosamine + G00012 <=> UDP + G00013 (R05983, EC 2.4.1.101). Catalysed by alpha-1,3-mannosyl-glycoprotein beta-1,2-N-acetylglucosaminyltransferase: mgat1b (128615333), mgat1a (128621436).
* (GalNAc)2 (GlcA)1 (S)2 <=> DWA-2. G12336 + H2O <=> DWA-2 + N-Acetylgalactosamine 4-sulfate (R07825, EC 3.2.1.35). Catalysed by hyaluronoglucosaminidase: hyal3, si:dkey-72l14.3, hyal2a, hyal1, 128617722, 128618458, 128618561, 128618562, 128618718, 128618726, hyal2b.
* Molybdoenzyme molybdenum cofactor <=> Thio-molybdenum cofactor. Molybdoenzyme molybdenum cofactor + L-Cysteine + Reduced acceptor + H+ <=> Thio-molybdenum cofactor + L-Alanine + H2O + Acceptor (R11583, EC 2.8.1.9). Catalysed by molybdenum cofactor sulfurtransferase: mocos (128605551).
* Dopamine <=> 3,4-Dihydroxyphenylacetaldehyde. Dopamine + H2O + Oxygen <=> 3,4-Dihydroxyphenylacetaldehyde + Ammonia + Hydrogen peroxide (R04300, EC 1.4.3.21, 1.4.3.4). Catalysed by monoamine oxidase: maoa, 128620467, 128620469; primary-amine oxidase: aoc2.
* Dopamine <=> 3-Methoxytyramine. S-Adenosyl-L-methionine + Dopamine <=> S-Adenosyl-L-homocysteine + 3-Methoxytyramine (R04301, EC 2.1.1.6). Catalysed by catechol O-methyltransferase: 128608169, comta (128608170), 128611041, tomt (128621673).
* 3-Methoxytyramine <=> 3-Methoxy-4-hydroxyphenylacetaldehyde. 3-Methoxytyramine + H2O + Oxygen <=> 3-Methoxy-4-hydroxyphenylacetaldehyde + Hydrogen peroxide + Ammonia (R04890, EC 1.4.3.4). Catalysed by monoamine oxidase: maoa, 128620467, 128620469.
* 3-Methoxy-4-hydroxyphenylacetaldehyde <=> Homovanillate. 3-Methoxy-4-hydroxyphenylacetaldehyde + NAD+ + H2O <=> Homovanillate + NADH + H+ (R04888, EC 1.2.1.5). Catalysed by aldehyde dehydrogenase (NAD(P)+): aldh3b1.
* Homovanillate <=> 3,4-Dihydroxyphenylacetate. S-Adenosyl-L-methionine + 3,4-Dihydroxyphenylacetate <=> S-Adenosyl-L-homocysteine + Homovanillate (R03304, EC 2.1.1.6). Catalysed by catechol O-methyltransferase: 128608169, comta, 128611041, tomt.
* 3-Methoxy-4-hydroxyphenylacetaldehyde <=> Homovanillate. 3-Methoxy-4-hydroxyphenylacetaldehyde + NADP+ + H2O <=> Homovanillate + NADPH + H+ (R04889, EC 1.2.1.5). Catalysed by aldehyde dehydrogenase (NAD(P)+): aldh3b1.
* gamma-L-Glutamyl-L-cysteine <=> 5-Oxoproline + L-Cysteine (R02743, EC 4.3.2.9). Catalysed by gamma-glutamylcyclotransferase: ggcta (128600449).
* 5-Oxoproline <=> L-Glutamate. ATP + 5-Oxoproline + 2 H2O <=> ADP + Orthophosphate + L-Glutamate (R00251, EC 3.5.2.9). Catalysed by 5-oxoprolinase (ATP-hydrolysing): oplah (128616838).
* Propanoate <=> Propanoyl-CoA. ATP + Propanoate + CoA <=> AMP + Diphosphate + Propanoyl-CoA (R00925, EC 6.2.1.1, 6.2.1.17). Catalysed by acetyl-CoA synthetase: acss2, acss2l; propionyl-CoA synthetase: acss3 (128623644).
* D-Tagatose 6-phosphate <=> D-Tagatose 1,6-bisphosphate. D-Tagatose 6-phosphate + ATP <=> D-Tagatose 1,6-bisphosphate + ADP (R03236, EC 2.7.1.11). Catalysed by 6-phosphofructokinase 1: pfkla, pfklb, pfkmb, pfkpa, pfkma.
* D-Tagatose 6-phosphate <=> D-Tagatose 1,6-bisphosphate. CTP + D-Tagatose 6-phosphate <=> CDP + D-Tagatose 1,6-bisphosphate (R03237, EC 2.7.1.11). Catalysed by 6-phosphofructokinase 1: pfkla, pfklb, pfkmb, pfkpa, pfkma.
* D-Tagatose 6-phosphate <=> D-Tagatose 1,6-bisphosphate. UTP + D-Tagatose 6-phosphate <=> UDP + D-Tagatose 1,6-bisphosphate (R03238, EC 2.7.1.11). Catalysed by 6-phosphofructokinase 1: pfkla, pfklb, pfkmb, pfkpa, pfkma.
* D-Tagatose 6-phosphate <=> D-Tagatose 1,6-bisphosphate. ITP + D-Tagatose 6-phosphate <=> IDP + D-Tagatose 1,6-bisphosphate (R03239, EC 2.7.1.11). Catalysed by 6-phosphofructokinase 1: pfkla, pfklb, pfkmb, pfkpa, pfkma.
* D-myo-Inositol 1,4,5-trisphosphate <=> 1D-myo-Inositol 1,4-bisphosphate. D-myo-Inositol 1,4,5-trisphosphate + H2O <=> 1D-myo-Inositol 1,4-bisphosphate + Orthophosphate (R03394, EC 3.1.3.56). Catalysed by inositol polyphosphate 5-phosphatase INPP5A: inpp5a, inpp5l; inositol polyphosphate 5-phosphatase INPP5J/K: inpp5jb, inpp5ja, inpp5ka.
* 1D-myo-Inositol 1,4-bisphosphate <=> myo-Inositol 4-phosphate. 1D-myo-Inositol 1,4-bisphosphate + H2O <=> myo-Inositol 4-phosphate + Orthophosphate (R03393, EC 3.1.3.57). Catalysed by inositol polyphosphate 1-phosphatase: inpp1.
* myo-Inositol 4-phosphate <=> myo-Inositol. myo-Inositol 4-phosphate + H2O <=> myo-Inositol + Orthophosphate (R01186, EC 3.1.3.25). Catalysed by myo-inositol-1(or 4)-monophosphatase: impa2, impa1.
* D-myo-Inositol 1,4,5-trisphosphate <=> 1D-myo-Inositol 1,3,4,5-tetrakisphosphate. 1D-myo-Inositol 1,3,4,5-tetrakisphosphate + H2O <=> D-myo-Inositol 1,4,5-trisphosphate + Orthophosphate (R03434, EC 3.1.3.62). Catalysed by multiple inositol-polyphosphate phosphatase / 2,3-bisphosphoglycerate 3-phosphatase: 128612335, minpp1b.
* 1D-myo-Inositol 1,3,4,5-tetrakisphosphate <=> 1D-myo-Inositol 1,3,4-trisphosphate. ATP + 1D-myo-Inositol 1,3,4-trisphosphate <=> ADP + 1D-myo-Inositol 1,3,4,5-tetrakisphosphate (R03428, EC 2.7.1.159). Catalysed by inositol-1,3,4-trisphosphate 5/6-kinase / inositol-tetrakisphosphate 1-kinase: itpk1a, 128601157, itpk1b.
* D-myo-Inositol 1,4,5-trisphosphate <=> 1D-myo-Inositol 1,4,5,6-tetrakisphosphate. ATP + D-myo-Inositol 1,4,5-trisphosphate <=> ADP + 1D-myo-Inositol 1,4,5,6-tetrakisphosphate (R05800, EC 2.7.1.151). Catalysed by inositol-polyphosphate multikinase: ipmka, ipmkb.
* 1D-myo-Inositol 1,4,5,6-tetrakisphosphate <=> 1D-myo-Inositol 1,3,4,5,6-pentakisphosphate. ATP + 1D-myo-Inositol 1,4,5,6-tetrakisphosphate <=> ADP + 1D-myo-Inositol 1,3,4,5,6-pentakisphosphate (R05801, EC 2.7.1.151). Catalysed by inositol-polyphosphate multikinase: ipmka, ipmkb.
* Putrescine <=> 4-Aminobutyraldehyde. Putrescine + Oxygen + H2O <=> 4-Aminobutyraldehyde + Ammonia + Hydrogen peroxide (R01151, EC 1.4.3.22). Catalysed by diamine oxidase: aoc1.
* 4-Aminobutyraldehyde <=> 4-Aminobutanoate. 4-Aminobutyraldehyde + NADP+ + H2O <=> 4-Aminobutanoate + NADPH + H+ (R01986, EC 1.2.1.3). Catalysed by aldehyde dehydrogenase (NAD+): 128598997, aldh16a1, aldh3a1, aldh3a2a, aldh3a2b; aldehyde dehydrogenase family 9 member A1: aldh9a1a.1, aldh9a1b; aldehyde dehydrogenase family 7 member A1: aldh7a1.
* 4-Aminobutyraldehyde <=> 4-Aminobutanoate. 4-Aminobutyraldehyde + NAD+ + H2O <=> 4-Aminobutanoate + NADH + H+ (R02549, EC 1.2.1.3). Catalysed by aldehyde dehydrogenase (NAD+): 128598997, aldh16a1, aldh3a1, aldh3a2a, aldh3a2b; aldehyde dehydrogenase family 9 member A1: aldh9a1a.1, aldh9a1b; aldehyde dehydrogenase family 7 member A1: aldh7a1.
* N-Methylputrescine <=> 1-Methylpyrrolinium. N-Methylputrescine + Oxygen + H+ <=> 1-Methylpyrrolinium + Hydrogen peroxide + Ammonia (R04027, EC 1.4.3.21). Catalysed by primary-amine oxidase: aoc2.
* Putrescine <=> N-Acetylputrescine. Acetyl-CoA + Putrescine <=> CoA + N-Acetylputrescine (R01154, EC 2.3.1.57). Catalysed by diamine N-acetyltransferase: 128603826, 128603858, 128610092.
* Spermidine <=> Spermine. S-Adenosylmethioninamine + Spermidine <=> 5'-Methylthioadenosine + Spermine (R02869, EC 2.5.1.22). Catalysed by spermine synthase: sms (128622528).
* 5-Hydroxy-L-tryptophan <=> 5-Hydroxy-N-formylkynurenine. 5-Hydroxy-L-tryptophan + Oxygen <=> 5-Hydroxy-N-formylkynurenine (R02702, EC 1.13.11.52). Catalysed by indoleamine 2,3-dioxygenase: 128607443, 128607444.
* 5-Hydroxy-N-formylkynurenine <=> 5-Hydroxykynurenine. 5-Hydroxy-N-formylkynurenine + H2O <=> 5-Hydroxykynurenine + Formate (R04911, EC 3.5.1.9). Catalysed by arylformamidase: afmid.
* L-Noradrenaline <=> 3,4-Dihydroxymandelaldehyde. L-Noradrenaline + H2O + Oxygen <=> 3,4-Dihydroxymandelaldehyde + Ammonia + Hydrogen peroxide (R02532, EC 1.4.3.4). Catalysed by monoamine oxidase: maoa, 128620467, 128620469.
* 3,4-Dihydroxymandelaldehyde <=> L-Adrenaline. L-Adrenaline + H2O + Oxygen <=> 3,4-Dihydroxymandelaldehyde + Methylamine + Hydrogen peroxide (R02919, EC 1.4.3.4). Catalysed by monoamine oxidase: maoa, 128620467, 128620469.
* L-Adrenaline <=> L-Metanephrine. S-Adenosyl-L-methionine + L-Adrenaline <=> S-Adenosyl-L-homocysteine + L-Metanephrine (R02920, EC 2.1.1.6). Catalysed by catechol O-methyltransferase: 128608169, comta, 128611041, tomt.
* L-Metanephrine <=> 3-Methoxy-4-hydroxyphenylglycolaldehyde. L-Metanephrine + H2O + Oxygen <=> 3-Methoxy-4-hydroxyphenylglycolaldehyde + Hydrogen peroxide + Methylamine (R04894, EC 1.4.3.4). Catalysed by monoamine oxidase: maoa, 128620467, 128620469.
* 3-Methoxy-4-hydroxyphenylglycolaldehyde <=> 3-Methoxy-4-hydroxymandelate. 3-Methoxy-4-hydroxyphenylglycolaldehyde + NAD+ + H2O <=> 3-Methoxy-4-hydroxymandelate + NADH + H+ (R04891, EC 1.2.1.5). Catalysed by aldehyde dehydrogenase (NAD(P)+): aldh3b1.
* 3-Methoxy-4-hydroxyphenylglycolaldehyde <=> 3-Methoxy-4-hydroxymandelate. 3-Methoxy-4-hydroxyphenylglycolaldehyde + NADP+ + H2O <=> 3-Methoxy-4-hydroxymandelate + NADPH + H+ (R04892, EC 1.2.1.5). Catalysed by aldehyde dehydrogenase (NAD(P)+): aldh3b1.
* 3,4-Dihydroxymandelaldehyde <=> 3,4-Dihydroxyphenylethyleneglycol. 3,4-Dihydroxyphenylethyleneglycol + NAD+ <=> 3,4-Dihydroxymandelaldehyde + NADH + H+ (R04880, EC 1.1.1.1). Catalysed by S-(hydroxymethyl)glutathione dehydrogenase / alcohol dehydrogenase: 128605471, adh5, 128612086, 128612087, 128612088, 128612089, 128612090.
* 3,4-Dihydroxyphenylethyleneglycol <=> 3-Methoxy-4-hydroxyphenylethyleneglycol. S-Adenosyl-L-methionine + 3,4-Dihydroxyphenylethyleneglycol <=> S-Adenosyl-L-homocysteine + 3-Methoxy-4-hydroxyphenylethyleneglycol (R04881, EC 2.1.1.6). Catalysed by catechol O-methyltransferase: 128608169, comta, 128611041, tomt.
* 3,4-Dihydroxymandelaldehyde <=> 3,4-Dihydroxymandelate. 3,4-Dihydroxymandelaldehyde + NAD+ + H2O <=> 3,4-Dihydroxymandelate + NADH + H+ (R04882, EC 1.2.1.5). Catalysed by aldehyde dehydrogenase (NAD(P)+): aldh3b1.
* 3,4-Dihydroxymandelate <=> 3-Methoxy-4-hydroxymandelate. S-Adenosyl-L-methionine + 3,4-Dihydroxymandelate <=> S-Adenosyl-L-homocysteine + 3-Methoxy-4-hydroxymandelate (R04887, EC 2.1.1.6). Catalysed by catechol O-methyltransferase: 128608169, comta, 128611041, tomt.
* 3,4-Dihydroxymandelaldehyde <=> 3,4-Dihydroxymandelate. 3,4-Dihydroxymandelaldehyde + NADP+ + H2O <=> 3,4-Dihydroxymandelate + NADPH + H+ (R04883, EC 1.2.1.5). Catalysed by aldehyde dehydrogenase (NAD(P)+): aldh3b1.
* L-Noradrenaline <=> L-Normetanephrine. S-Adenosyl-L-methionine + L-Noradrenaline <=> S-Adenosyl-L-homocysteine + L-Normetanephrine (R02534, EC 2.1.1.6). Catalysed by catechol O-methyltransferase: 128608169, comta, 128611041, tomt.
* L-Normetanephrine <=> 3-Methoxy-4-hydroxyphenylglycolaldehyde. L-Normetanephrine + H2O + Oxygen <=> 3-Methoxy-4-hydroxyphenylglycolaldehyde + Ammonia + Hydrogen peroxide (R04893, EC 1.4.3.4). Catalysed by monoamine oxidase: maoa, 128620467, 128620469.
* L-Glutamate 5-semialdehyde <=> L-Glutamate. L-Glutamate 5-semialdehyde + NAD+ + H2O <=> L-Glutamate + NADH + H+ (R00245, EC 1.2.1.88). Catalysed by 1-pyrroline-5-carboxylate dehydrogenase: aldh4a1.
* 3'-Phosphoadenylyl sulfate <=> Adenylyl sulfate. 3'-Phosphoadenylyl sulfate + H2O <=> Adenylyl sulfate + Orthophosphate (R00508, EC 3.1.3.7). Catalysed by 3'(2'), 5'-bisphosphate nucleotidase: bpnt1 (128601348); Golgi-resident PAP phosphatase: bpnt2 (128624193).
* D-Galactose <=> Galactitol. D-Galactose + NADH + H+ <=> Galactitol + NAD+ (R01093, EC 1.1.1.21). Catalysed by aldehyde reductase: akr1b1.2.
* D-Galactose <=> Galactitol. D-Galactose + NADPH + H+ <=> Galactitol + NADP+ (R01095, EC 1.1.1.21). Catalysed by aldehyde reductase: akr1b1.2.
* UDP-alpha-D-galactose <=> Lactose. UDP-alpha-D-galactose + D-Glucose <=> UDP + Lactose (R00503, EC 2.4.1.22). Catalysed by beta-1,4-galactosyltransferase 1: b4galt1, b4galt1l; beta-1,4-galactosyltransferase 2: b4galt2.
* Lactose <=> alpha-D-Glucose + D-Galactose. Lactose + H2O <=> alpha-D-Glucose + D-Galactose (R01678, EC 3.2.1.108, 3.2.1.23). Catalysed by lactase-phlorizin hydrolase: 128609044; beta-galactosidase: glb1.
* 1-Alkyl-2-acylglycerol <=> 1-Alkyl-2-acylglycerophosphoethanolamine. CDP-ethanolamine + 1-Alkyl-2-acylglycerol <=> CMP + 1-Alkyl-2-acylglycerophosphoethanolamine (R06364, EC 2.7.8.1). Catalysed by ethanolaminephosphotransferase: selenoi; choline/ethanolamine phosphotransferase: cept1a, cept1b.
* sn-Glycerol 3-phosphate <=> Glycerone phosphate. sn-Glycerol 3-phosphate + NAD+ <=> Glycerone phosphate + NADH + H+ (R00842, EC 1.1.1.8). Catalysed by glycerol-3-phosphate dehydrogenase (NAD+): gpd1a (128608215), gpd1l (128612901), gpd1c (128618190), gpd1b (128625217).
* sn-Glycerol 3-phosphate <=> Glycerol. ATP + Glycerol <=> ADP + sn-Glycerol 3-phosphate (R00847, EC 2.7.1.30). Catalysed by glycerol kinase: gk (128602111), 128608564.
* sn-Glycerol 3-phosphate <=> Glycerone phosphate. sn-Glycerol 3-phosphate + FAD <=> Glycerone phosphate + FADH2 (R00848, EC 1.1.5.3). Catalysed by glycerol-3-phosphate dehydrogenase: gpd2 (128615692).
* Acylglycerone phosphate <=> O-Alkylglycerone phosphate. Acylglycerone phosphate + Long-chain alcohol <=> O-Alkylglycerone phosphate + Long-chain acid anion (R04311, EC 2.5.1.26). Catalysed by alkyldihydroxyacetonephosphate synthase: agps (128608900).
* 1-Alkyl-2-acetyl-sn-glycerol <=> 2-Acetyl-1-alkyl-sn-glycero-3-phosphocholine. CDP-choline + 1-Alkyl-2-acetyl-sn-glycerol <=> CMP + 2-Acetyl-1-alkyl-sn-glycero-3-phosphocholine (R04321, EC 2.7.8.2). Catalysed by diacylglycerol cholinephosphotransferase: chpt1; choline/ethanolamine phosphotransferase: cept1a, cept1b.
* 2-Acetyl-1-alkyl-sn-glycero-3-phosphocholine <=> 1-Organyl-2-lyso-sn-glycero-3-phosphocholine. Acetyl-CoA + 1-Organyl-2-lyso-sn-glycero-3-phosphocholine <=> CoA + 2-Acetyl-1-alkyl-sn-glycero-3-phosphocholine (R03437, EC 2.3.1.67). Catalysed by lysophosphatidylcholine acyltransferase / lyso-PAF acetyltransferase: lpcat2 (128603031), lpcat1 (128615824), 128622164; lysophospholipid acyltransferase: lpcat4 (128604346).
* 1-Organyl-2-lyso-sn-glycero-3-phosphocholine <=> 1-Radyl-2-acyl-sn-glycero-3-phosphocholine. Acyl-CoA + 1-Organyl-2-lyso-sn-glycero-3-phosphocholine <=> CoA + 1-Radyl-2-acyl-sn-glycero-3-phosphocholine (R03438, EC 2.3.1.23). Catalysed by lysophosphatidylcholine acyltransferase / lyso-PAF acetyltransferase: lpcat2, lpcat1, 128622164.
* 1-Organyl-2-lyso-sn-glycero-3-phosphocholine <=> 1-Radyl-2-acyl-sn-glycero-3-phosphocholine. 1-Radyl-2-acyl-sn-glycero-3-phosphocholine + H2O <=> 1-Organyl-2-lyso-sn-glycero-3-phosphocholine + Carboxylate (R07387, EC 3.1.1.4). Catalysed by secretory phospholipase A2: pla2g10, 128602089, pla2g12b, 128606146, pla2g12a, pla2g1b, 128620064, pla2g3; phospholipase B1, membrane-associated: 128600980, 128601282, si:dkey-177p2.18, plb1, 128613194; cytosolic phospholipase A2: pla2g4ab, 128612474, 128612599, 128612600, pla2g4aa; calcium-independent phospholipase A2: pla2g6; HRAS-like suppressor 3: 128611521.
* 2-Acetyl-1-alkyl-sn-glycero-3-phosphocholine <=> 1-Organyl-2-lyso-sn-glycero-3-phosphocholine. 2-Acetyl-1-alkyl-sn-glycero-3-phosphocholine + H2O <=> 1-Organyl-2-lyso-sn-glycero-3-phosphocholine + Acetate (R04452, EC 3.1.1.47). Catalysed by platelet-activating factor acetylhydrolase: pla2g7 (128601059); platelet-activating factor acetylhydrolase IB subunit alpha: pafah1b1a (128621620), pafah1b1b (128622026); platelet-activating factor acetylhydrolase IB subunit beta/gamma: pafah1b2 (128603234), pafah1b3 (128607937).
* 1,2-Diacyl-sn-glycerol <=> Phosphatidate. ATP + 1,2-Diacyl-sn-glycerol <=> ADP + Phosphatidate (R02240, EC 2.7.1.107). Catalysed by diacylglycerol kinase (ATP): dgkza (128602864), dgkh (128608813), dgkg (128608842), si:dkey-172j4.3 (128610231), dgke (128615953), dgkzb (128617890), dgkaa (128619067), 128621467, dgki (128623178), 128624025.
* N-Acetyl-D-glucosamine 6-phosphate <=> D-Glucosamine 6-phosphate. N-Acetyl-D-glucosamine 6-phosphate + H2O <=> D-Glucosamine 6-phosphate + Acetate (R02059, EC 3.5.1.25). Catalysed by N-acetylglucosamine-6-phosphate deacetylase: amdhd2 (128615585).
* cis-4-Hydroxy-D-proline <=> 1-Pyrroline-4-hydroxy-2-carboxylate. cis-4-Hydroxy-D-proline + Oxygen <=> 1-Pyrroline-4-hydroxy-2-carboxylate + Hydrogen peroxide (R04221, EC 1.4.3.3). Catalysed by D-amino-acid oxidase: 128599261.
* 3-(Methylthio)propanoate <=> 1,2-Dihydroxy-5-(methylthio)pent-1-en-3-one. 1,2-Dihydroxy-5-(methylthio)pent-1-en-3-one + Oxygen <=> 3-(Methylthio)propanoate + Formate + CO (R07363, EC 1.13.11.53). Catalysed by 1,2-dihydroxy-3-keto-5-methylthiopentene dioxygenase: adi1.
* Ethylene oxide <=> Ethylene glycol. Ethylene oxide + H2O <=> Ethylene glycol (R05842, EC 3.3.2.10). Catalysed by soluble epoxide hydrolase / lipid-phosphate phosphatase: ephx2 (128612904).
* Phytic acid <=> 1-Diphosinositol pentakisphosphate. ATP + Phytic acid <=> ADP + 1-Diphosinositol pentakisphosphate (R05799, EC 2.7.4.24). Catalysed by inositol-hexakisphosphate/diphosphoinositol-pentakisphosphate 1-kinase: ppip5k1a (128603061), ppip5k1b (128611537), ppip5k2 (128620166).
* 1-Diphosinositol pentakisphosphate <=> 1D-myo-Inositol 1,5-bis(diphosphate) 2,3,4,6-tetrakisphosphate. ATP + 1-Diphosinositol pentakisphosphate <=> ADP + 1D-myo-Inositol 1,5-bis(diphosphate) 2,3,4,6-tetrakisphosphate (R10548, EC 2.7.4.21). Catalysed by inositol-hexakisphosphate 5-kinase: ip6k2a (128614440), ip6k2b (128614752), ip6k1 (128624846).
* Phytic acid <=> 5-PP-InsP5. ATP + Phytic acid <=> ADP + 5-PP-InsP5 (R09087, EC 2.7.4.21). Catalysed by inositol-hexakisphosphate 5-kinase: ip6k2a, ip6k2b, ip6k1.
* 5-PP-InsP5 <=> 1D-myo-Inositol 1,5-bis(diphosphate) 2,3,4,6-tetrakisphosphate. ATP + 5-PP-InsP5 <=> ADP + 1D-myo-Inositol 1,5-bis(diphosphate) 2,3,4,6-tetrakisphosphate (R08964, EC 2.7.4.24). Catalysed by inositol-hexakisphosphate/diphosphoinositol-pentakisphosphate 1-kinase: ppip5k1a, ppip5k1b, ppip5k2.
* Calcidiol <=> Secalciferol. Calcidiol + 2 Reduced adrenal ferredoxin + 2 H+ + Oxygen <=> Secalciferol + 2 Oxidized adrenal ferredoxin + H2O (R09516, EC 1.14.15.16). Catalysed by vitamin D3 24-hydroxylase: cyp24a1 (128615088).
* Calcitriol <=> Calcitetrol. Calcitriol + 2 Reduced adrenal ferredoxin + 2 H+ + Oxygen <=> Calcitetrol + 2 Oxidized adrenal ferredoxin + H2O (R09515, EC 1.14.15.16). Catalysed by vitamin D3 24-hydroxylase: cyp24a1.
* 1-Acylglycerol <=> 1-Acyl-sn-glycerol 3-phosphate. ATP + 1-Acylglycerol <=> ADP + 1-Acyl-sn-glycerol 3-phosphate (R02757, EC 2.7.1.94). Catalysed by acylglycerol kinase: agk (128606726).
* 1-Acylglycerol <=> 1,2-Diacyl-sn-glycerol. Acyl-CoA + 1-Acylglycerol <=> CoA + 1,2-Diacyl-sn-glycerol (R03755, EC 2.3.1.22). Catalysed by 2-acylglycerol O-acyltransferase 2: mogat3a (128619760), mogat2 (128620844).
* 1-Acylglycerol <=> 1,2-Diacyl-sn-glycerol. 2,3-Dehydroacyl-CoA + 1-Acylglycerol <=> CoA + 1,2-Diacyl-sn-glycerol (R03756, EC 2.3.1.22). Catalysed by 2-acylglycerol O-acyltransferase 2: mogat3a, mogat2.
* Globotriaosylceramide <=> Globoside. H2O + Globoside <=> N-Acetyl-D-galactosamine + Globotriaosylceramide (R05963, EC 3.2.1.52). Catalysed by hexosaminidase: hexb, hexa.
* Galactosylgloboside <=> Monosialylgalactosylgloboside. CMP-N-acetylneuraminate + Galactosylgloboside <=> CMP + Monosialylgalactosylgloboside (R05967, EC 2.4.3.2). Catalysed by beta-galactoside alpha-2,3-sialyltransferase (sialyltransferase 4A): 128618276; beta-galactoside alpha-2,3-sialyltransferase (sialyltransferase 4B): st3gal2.
* Monosialylgalactosylgloboside <=> V3(NeuAc)2-Gb5Cer. Monosialylgalactosylgloboside + CMP-N-acetylneuraminate <=> V3(NeuAc)2-Gb5Cer + CMP (R13175, EC 2.4.3.8). Catalysed by alpha-N-acetylneuraminate alpha-2,8-sialyltransferase (sialyltransferase 8A): st8sia1, 128623558.
* GM3 <=> GM2. UDP-N-acetyl-D-galactosamine + GM3 <=> UDP + GM2 (R05939, EC 2.4.1.92). Catalysed by (N-Acetylneuraminyl)-galactosylglucosylceramide N-acetylgalactosaminyltransferase: b4galnt1b (128614781), 128619252, 128619300.
* GM2 <=> GM1. UDP-D-galactose + GM2 <=> UDP + GM1 (R05941, EC 2.4.1.62). Catalysed by ganglioside galactosyltransferase: b3galt4 (128607600).
* GM1 <=> GD1a. CMP-N-acetylneuraminate + GM1 <=> CMP + GD1a (R05942, EC 2.4.3.2). Catalysed by beta-galactoside alpha-2,3-sialyltransferase (sialyltransferase 4A): 128618276; beta-galactoside alpha-2,3-sialyltransferase (sialyltransferase 4B): st3gal2.
* GD1a <=> GT1a. CMP-N-acetylneuraminate + GD1a <=> CMP + GT1a (R05943, EC 2.4.3.-). Catalysed by alpha-N-acetyl-neuraminate alpha-2,8-sialyltransferase (sialyltransferase 8E): st8sia5.
* GM2 <=> GM1. GM1 + H2O <=> GM2 + D-Galactose (R06010, EC 3.2.1.23). Catalysed by beta-galactosidase: glb1.
* GM3 <=> GM2. GM2 + H2O <=> GM3 + N-Acetyl-D-galactosamine (R06004, EC 3.2.1.52). Catalysed by hexosaminidase: hexb, hexa.
* GD3 <=> GD2. UDP-N-acetyl-D-galactosamine + GD3 <=> UDP + GD2 (R05946, EC 2.4.1.92). Catalysed by (N-Acetylneuraminyl)-galactosylglucosylceramide N-acetylgalactosaminyltransferase: b4galnt1b, 128619252, 128619300.
* GD2 <=> GD1b. UDP-D-galactose + GD2 <=> UDP + GD1b (R05948, EC 2.4.1.62). Catalysed by ganglioside galactosyltransferase: b3galt4.
* GD1b <=> GT1b. CMP-N-acetylneuraminate + GD1b <=> CMP + GT1b (R05949, EC 2.4.3.2). Catalysed by beta-galactoside alpha-2,3-sialyltransferase (sialyltransferase 4A): 128618276; beta-galactoside alpha-2,3-sialyltransferase (sialyltransferase 4B): st3gal2.
* GT1b <=> GQ1b. CMP-N-acetylneuraminate + GT1b <=> CMP + GQ1b (R05950, EC 2.4.99.-). Catalysed by alpha-N-acetyl-neuraminate alpha-2,8-sialyltransferase (sialyltransferase 8E): st8sia5.
* GT3 <=> GT2. UDP-N-acetyl-D-galactosamine + GT3 <=> UDP + GT2 (R05952, EC 2.4.1.92). Catalysed by (N-Acetylneuraminyl)-galactosylglucosylceramide N-acetylgalactosaminyltransferase: b4galnt1b, 128619252, 128619300.
* GT2 <=> GT1c. UDP-D-galactose + GT2 <=> UDP + GT1c (R05953, EC 2.4.1.62). Catalysed by ganglioside galactosyltransferase: b3galt4.
* Choline phosphate <=> Choline. Choline phosphate + H2O <=> Choline + Orthophosphate (R06871, EC 3.1.3.75). Catalysed by phosphoethanolamine/phosphocholine phosphatase: phospho1 (128601487), 128617094, 128617164.
* Phosphatidylethanolamine <=> Phosphatidate. Phosphatidylethanolamine + H2O <=> Ethanolamine + Phosphatidate (R02051, EC 3.1.4.4). Catalysed by phospholipase D1/2: pld1b, 128603277, pld2, si:ch211-168k14.2, pld1a, 128621830; phospholipase D3/4: pld3, 128612333.
* Phosphatidylethanolamine <=> Phosphatidylserine. Phosphatidylethanolamine + L-Serine <=> Phosphatidylserine + Ethanolamine (R07376, EC 2.7.8.29). Catalysed by phosphatidylserine synthase 2: ptdss2 (128618035).
* CDP-diacylglycerol <=> Phosphatidylglycerophosphate. CDP-diacylglycerol + sn-Glycerol 3-phosphate <=> CMP + Phosphatidylglycerophosphate (R01801, EC 2.7.8.5). Catalysed by CDP-diacylglycerol---glycerol-3-phosphate 3-phosphatidyltransferase: 128617382.
* CDP-diacylglycerol + Phosphatidylglycerol <=> Cardiolipin. Phosphatidylglycerol + CDP-diacylglycerol <=> Cardiolipin + CMP (R02030, EC 2.7.8.41). Catalysed by cardiolipin synthase (CMP-forming): crls1 (128612887).
* D-Glucose 6-phosphate <=> D-Glucose. ATP + D-Glucose <=> ADP + D-Glucose 6-phosphate (R00299, EC 2.7.1.1, 2.7.1.2). Catalysed by hexokinase: hk1, 128605927, hk2; glucokinase: gck.
* D-Glucose 6-phosphate <=> D-Glucose. D-Glucose 6-phosphate + H2O <=> D-Glucose + Orthophosphate (R00303, EC 3.1.3.9). Catalysed by glucose-6-phosphatase: g6pc3, g6pc1a.2, g6pc1a.1.
* D-Glucose 6-phosphate <=> D-Fructose 6-phosphate (R00771, EC 5.3.1.9). Catalysed by glucose-6-phosphate isomerase: gpib, gpia.
* D-Glucose 6-phosphate <=> 1D-myo-Inositol 3-phosphate (R07324, EC 5.5.1.4). Catalysed by myo-inositol-1-phosphate synthase: 128624152.
* D-Ornithine <=> 5-Amino-2-oxopentanoic acid. D-Ornithine + H2O + Oxygen <=> 5-Amino-2-oxopentanoic acid + Ammonia + Hydrogen peroxide (R02457, EC 1.4.3.3). Catalysed by D-amino-acid oxidase: 128599261.
* Lactosylceramide <=> Glucosylceramide. Lactosylceramide + H2O <=> Glucosylceramide + D-Galactose (R03355, EC 3.2.1.23). Catalysed by beta-galactosidase: glb1.
* Lactosylceramide <=> GA2. UDP-N-acetyl-D-galactosamine + Lactosylceramide <=> UDP + GA2 (R05938, EC 2.4.1.92). Catalysed by (N-Acetylneuraminyl)-galactosylglucosylceramide N-acetylgalactosaminyltransferase: b4galnt1b, 128619252, 128619300.
* GA2 <=> Asialo-GM1. UDP-D-galactose + GA2 <=> UDP + Asialo-GM1 (R05956, EC 2.4.1.62). Catalysed by ganglioside galactosyltransferase: b3galt4.
* Asialo-GM1 <=> GM1b. CMP-N-acetylneuraminate + Asialo-GM1 <=> CMP + GM1b (R05957, EC 2.4.3.2). Catalysed by beta-galactoside alpha-2,3-sialyltransferase (sialyltransferase 4A): 128618276; beta-galactoside alpha-2,3-sialyltransferase (sialyltransferase 4B): st3gal2.
* GM1b <=> GD1c. CMP-N-acetylneuraminate + GM1b <=> CMP + GD1c (R05958). Catalysed by alpha-N-acetyl-neuraminate alpha-2,8-sialyltransferase (sialyltransferase 8E): st8sia5.

The pathway described above: Metabolic pathways - Ictalurus furcatus (blue catfish)
KEGG pathway ifu01100
